Path2Models BMID000000142082: Ethylbenzene degradation
Organism: Nocardia brasiliensis ATCC 700358
1 reaction and 1 gene.
The model assigns no subsystems; reactions are grouped by the KEGG pathway of their KEGG reaction, so a group may be only a fragment of its pathway. Arrows are two-way because the pipeline did not curate directions.

- H(+) + NADH(2-) + ethylbenzene + dioxygen ⇌ cis-1,2-dihydro-3-ethylcatechol + NAD(+) in the intracellular. R05440 (EC 1.14.12.-), encoded by O3I_018390. KEGG R05440.